Cardiolipin Biosynthesis CL(15:0/i-17:0/i-22:0/i-22:0) (SMP0223321)

Organism: Homo sapiens
Category: Metabolite Pathway / Metabolic

Summary
Cardiolipin (CL) is an important component of the inner mitochondrial membrane where it constitutes about 20% of the total lipid composition. It is essential for the optimal function of numerous enzymes that are involved in mitochondrial energy metabolism (Wikipedia). Cardiolipin biosynthesis occurs mainly in the mitochondria, but there also exists an alternative synthesis route for CDP-diacylglycerol that takes place in the endoplasmic reticulum. This second route may supplement this pathway. All membrane-localized enzymes are coloured dark green in the image. First, dihydroxyacetone phosphate (or glycerone phosphate) from glycolysis is used by the cytosolic enzyme glycerol-3-phosphate dehydrogenase [NAD(+)] to synthesize sn-glycerol 3-phosphate. Second, the mitochondrial outer membrane enzyme glycerol-3-phosphate acyltransferase esterifies an acyl-group to the sn-1 position of sn-glycerol 3-phosphate to form 1-acyl-sn-glycerol 3-phosphate (lysophosphatidic acid or LPA). Third, the enzyme 1-acyl-sn-glycerol-3-phosphate acyltransferase converts LPA into phosphatidic acid (PA or 1,2-diacyl-sn-glycerol 3-phosphate) by esterifying an acyl-group to the sn-2 position of the glycerol backbone. PA is then transferred to the inner mitochondrial membrane to continue cardiolipin synthesis. Fourth, magnesium-dependent phosphatidate cytidylyltransferase catalyzes the conversion of PA into CDP-diacylglycerol. Fifth, CDP-diacylglycerol--glycerol-3-phosphate 3-phosphatidyltransferase synthesizes phosphatidylglycerophosphate (PGP). Sixth, phosphatidylglycerophosphatase and protein-tyrosine phosphatase dephosphorylates PGP to form phosphatidylglycerol (PG). Last, cardiolipin synthase catalyzes the synthesis of cardiolipin by transferring a phosphatidyl group from a second CDP-diacylglycerol to PG. It requires a divalent metal cation cofactor.

Proteins
Glycerol-3-phosphate dehydrogenase [NAD(+)], cytoplasmic (GPD1, P21695); 1-Acyl-sn-glycerol-3-phosphate acyltransferase epsilon (AGPAT5, Q9NUQ2); Phosphatidate cytidylyltransferase 2 (CDS2, O95674); CDP-diacylglycerol--glycerol-3-phosphate 3-phosphatidyltransferase, mitochondrial (PGS1, Q32NB8); Phosphatidylglycerophosphatase and protein-tyrosine phosphatase 1 (PTPMT1, Q8WUK0); Cardiolipin synthase (CRLS1, Q9UJA2); Glycerol-3-phosphate acyltransferase

Genes in the diagram
GPAM

Metabolites
CDP-DG(15:0/15:0); Coenzyme A; Cytidine monophosphate; Cytidine triphosphate; Dihydroxyacetone phosphate; Glycerol 3-phosphate; Hydrogen Ion; LysoPA(15:0/0:0); NAD; NADH; Oleoyl-CoA; PA(15:0/15:0); PG(16:0/16:0); PGP(15:0/15:0); Phosphate; Pyrophosphate; Tetradecanoyl-CoA ; Water

Reactions among these elements
1. Dihydroxyacetone phosphate + NADH => Glycerol 3-phosphate + NAD; catalysed by Glycerol-3-phosphate dehydrogenase [NAD(+)], cytoplasmic (GPD1)
2. CDP-DG(15:0/15:0) + Glycerol 3-phosphate => PGP(15:0/15:0) + Cytidine monophosphate; catalysed by CDP-diacylglycerol--glycerol-3-phosphate 3-phosphatidyltransferase, mitochondrial

References
PMID 16678169, PMID 21173190, PMID 22409430, PMID 18238778, PMID 16460752, PMID 24549054, PMID 7772607, PMID 14702039, PMID 17974005